Glutamate metabolism in Pseudomonas aeruginosa UCBPP-PA14
Subsystem of Pseudomonas aeruginosa PA14 (Biobuilder-ai/coculture_Bmeg_Paer), a genome-scale metabolic model of Pseudomonas aeruginosa UCBPP-PA14. It holds 7 reactions and 8 genes.
The model file names no subsystems; reactions are grouped by the subsystem or pathway that their identifiers have in BiGG, VMH, KEGG or MetaCyc, so a group may be only a fragment of its pathway.

reaction | equation | compartment | EC | gene rule | PMID
Glutaminase | L-Glutamine + H2O → L-Glutamate + Ammonium | periplasm | 1.4.1.13, 1.4.7.1, 3.5.1.2, 3.5.1.38, 4.3.3.6, 6.3.4.2, 6.3.5.2, 6.3.5.4, 6.3.5.5 | PA14_46970 | -
Glutamine synthetase | ATP + L-Glutamate + Ammonium → ADP + L-Glutamine + H+ + Phosphate | cytosol | 6.3.1.2 | PA14_67600 | -
Glutaminase | L-Glutamine + H2O → L-Glutamate + Ammonium | cytosol | 6.3.5.5, 1.4.1.13, 1.4.7.1, 3.5.1.2, 3.5.1.38, 4.3.3.6, 6.3.4.2, 6.3.5.2, 6.3.5.4 | PA14_43320 or PA14_46970 | -
Glutamate Decarboxylase | L-Glutamate + H+ → 4-Aminobutanoate + CO2 | cytosol | 4.1.1.15, 4.1.1.19 | PA14_63990 | -
Glutamate dehydrogenase  NAD | L-Glutamate + H2O + NAD+ → 2-Oxoglutarate + H+ + NADH + Ammonium | cytosol | 1.4.1.4, 1.4.1.2, 1.4.1.3 | PA14_24445 | -
Glutamate synthase  NADH2 | 2-Oxoglutarate + L-Glutamine + H+ + NADH → 2 L-Glutamate + NAD+ | cytosol | 1.4.1.14, 1.4.1.13 | PA14_05750 or (PA14_66560 and PA14_66570) | -
Glutamate synthase (NADPH) | 2-Oxoglutarate + L-Glutamine + H+ + NADPH → 2 L-Glutamate + NADP+ | cytosol | 1.4.1.13, 1.4.1.14 | PA14_05750 or (PA14_66560 and PA14_66570) | -

Genes: PA14_67600, PA14_63990, PA14_24445, PA14_43320, PA14_46970, PA14_05750, PA14_66560, PA14_66570